1262944.0 (lanl/friendlyNets), a genome-scale metabolic model of Roseburia sp. CAG:303: subsystems with one or two reactions
The model file names no subsystems; reactions are grouped by the subsystem or pathway that their identifiers have in BiGG, VMH, KEGG or MetaCyc, so a group may be only a fragment of its pathway.

S-adenosyl-L-methionine cycle I
1. S-ribosylhomocysteine lyase, EC 4.4.1.21
   S-Ribosylhomocysteine -> Homocysteine + 4-5-dihydroxy-2-3-pentanedione  (cytosol)
   Genes: CDE53437.1

(aminomethyl)phosphonate degradation
1. diphosphate phosphohydrolase, EC 3.6.1.1
   H2O + PPi -> 2 Phosphate + H+  (cytosol)
   Genes: CDE53716.1

Taurine and hypotaurine metabolism
1. ATP:acetate phosphotransferase, EC 2.7.2.1, 2.7.2.15
   ATP + Acetate <-> Acetylphosphate + ADP  (cytosol)
   Genes: CDE55685.1
2. acetyl-CoA:phosphate acetyltransferase, EC 2.3.1.8
   Phosphate + Acetyl-CoA <-> CoA + Acetylphosphate  (cytosol)
   Genes: CDE55687.1

Fructose and mannose metabolism
1. ATP:D-fructose-1-phosphate 6-phosphotransferase, EC 2.7.1.56
   ATP + D-fructose-1-phosphate -> ADP + H+ + D-fructose-1,6-bisphosphate  (cytosol)
   Genes: CDE53868.1 or CDE54857.1
2. D-Fructose 1-phosphate D-glyceraldehyde-3-phosphate-lyase, EC 4.1.2.13
   D-fructose-1-phosphate <-> D-Glyceraldehyde + Glycerone-phosphate  (cytosol)
   Genes: CDE53167.1

Sulfur metabolism
1. AMP,sulfite:acceptor oxidoreductase (adenosine-5'-phosphosulfate-forming), EC 1.8.99.2
   FADH2 + APS -> FAD + AMP + 2 H+ + Sulfite  (cytosol)
   Genes: CDE53325.1 and CDE53324.1
2. adenosine 3',5'-bisphosphate,sulfite:oxidized-thioredoxin oxidoreductase (3'-phosphoadenosine-5'-phosphosulfate -forming), EC 1.8.4.8
   3-phosphoadenylylsulfate + trdrd -> Adenosine 3-5-bisphosphate + H+ + Sulfite + trdox  (cytosol)
   Genes: CDE53333.1 or CDE55826.1

L-lysine biosynthesis I
1. L-Aspartate-4-semialdehyde hydro-lyase (adding pyruvate and cyclizing), EC 4.2.1.52
   L-Aspartate4-semialdehyde + Pyruvate -> Dihydrodipicolinate + 2 H2O + H+  (cytosol)
   Genes: CDE52756.1

Aminobenzoate degradation
1. Acylamide aminohydrolase, EC 3.5.1.4
   Benzamide + H2O -> Benzoate + NH3  (cytosol)
   Genes: CDE53507.1

Glyoxylate and dicarboxylate metabolism
1. (R,R)-tartrate hydro-lyase (oxaloacetate-forming), EC 4.2.1.32
   Tartrate -> H2O + Oxaloacetate  (cytosol)
   Genes: CDE53136.1 or CDE53137.1
2. 2-Phosphoglycolate phosphohydrolase, EC 3.1.3.18
   2-Phosphoglycolate + H2O -> Glycolate + Phosphate  (cytosol)
   Genes: CDE53513.1 or CDE54450.1

Nitrogen metabolism
1. ammonia:NAD+ oxidoreductase, EC 1.7.1.10, 1.7.99.1
   H2O + NAD + NH3 <-> Hydroxylamine + NADH + 2 H+  (cytosol)
   Genes: CDE53688.1
2. carbamate hydro-lyase, EC 3.5.1.110, 4.2.1.104
   Carbamate + 2 H+ -> CO2 + NH3  (cytosol)

rubber biosynthesis
1. Farnesyl diphosphate:Isopentenyl diphosphate farnesyl cistransferase, EC 2.5.1.-
   Farnesyldiphosphate + Isopentenyldiphosphate -> trans,trans,cis-Geranylgeranyl diphosphate + PPi + H+  (cytosol)
   Genes: CDE53702.1

glycerol degradation V
1. Phosphoenolpyruvate:glycerone phosphotransferase, EC 2.7.1.121
   Glycerone + Phosphoenolpyruvate <-> Pyruvate + Glycerone-phosphate  (cytosol)
   Genes: CDE54855.1 or CDE53012.1 or CDE54505.1

Glutathione metabolism
1. glutathione gamma-glutamylaminopeptidase, EC 2.3.2.2, 3.4.19.13
   H2O + GSH -> L-Glutamate + Cys-Gly  (cytosol)
2. L-cysteinylglycine dipeptidase, EC 3.4.11.1, 3.4.11.2, 3.4.11.23
   Cys-Gly + H2O <-> Glycine + L-Cysteine  (cytosol)
   Genes: CDE55108.1 or CDE55800.1

ATP biosynthesis
1. F(1)-ATPase, EC 3.6.3.14, 7.1.2.2
   ADP [cytosol] + Phosphate [cytosol] + 4 H+ [extracellular space] <-> H2O [cytosol] + ATP [cytosol] + 3 H+ [cytosol]
   Genes: ((CDE53404.1 or CDE53405.1) and CDE53403.1 and CDE53406.1 and CDE53402.1) or CDE53398.1 or CDE53399.1
2. coupling factors (F0, F1 and CF1), EC 3.6.3.14, 7.1.2.2
   ADP [cytosol] + Phosphate [cytosol] + 4 H+ [extracellular space] -> H2O [cytosol] + ATP [cytosol] + 3 H+ [cytosol]

Tyrosine metabolism
1. 4-fumarylacetoacetate fumarylhydrolase, EC 3.7.1.2
   Acetoacetate + H+ + Fumarate <-> Fumarylacetoacetate + H2O  (cytosol)
   Genes: CDE55868.1

Butanoate metabolism
1. Acetoacetate:CoA ligase (AMP-forming), EC 6.2.1.16
   ATP + CoA + Acetoacetate -> Acetoacetyl-CoA + PPi + AMP + H+  (cytosol)
   Genes: CDE53305.1 or CDE52713.1 or CDE55360.1 or CDE53871.1

superpathway of methylglyoxal degradation
1. D-lactate dehydrogenase, EC 1.1.-.-, 1.1.2.4, 1.1.5.-
   D-Lactate + Ubiquinone-8 -> Pyruvate + Ubiquinol-8  (cytosol)
   Genes: CDE53669.1

ophiobolin F biosynthesis
1. geranylgeranyl-diphosphate:isopentenyl-diphosphate transtransferase, EC 2.5.1.81
   Geranylgeranyl diphosphate + Isopentenyldiphosphate -> pendp + PPi + H+  (cytosol)
   Genes: CDE53953.1 or CDE53633.1

aerobic respiration I (cytochrome c)
1. fumarate reductase complex (i.e. FRD, involved in anaerobic respiration, repressed in aerobic respiration), EC 1.3.5.1, 1.3.99.1
   Succinate + Ubiquinone-8 <-> Fumarate + Ubiquinol-8  (cytosol)
   Genes: CDE53637.1

Selenocompound metabolism
1. ATP:selenide, water phosphotransferase, EC 2.7.9.3
   Selenide + H2O + ATP -> Selenophosphate + Phosphate + AMP + 2 H+  (cytosol)
   Genes: CDE53604.1

Benzoate degradation
1. 4-Carboxymuconolactone carboxy-lyase, EC 4.1.1.44
   4-Carboxymuconolactone + H+ -> 3-oxoadipate-enol-lactone + CO2  (cytosol)
   Genes: CDE55898.1

beta-Alanine metabolism
1. L-aspartate 1-carboxy-lyase (beta-alanine-forming), EC 4.1.1.11, 4.1.1.15
   L-Aspartate + H+ -> beta-Alanine + CO2  (cytosol)
   Genes: CDE53863.1
2. (R)-Pantoate:beta-alanine ligase (AMP-forming), EC 6.3.2.1
   Pantoate + ATP + beta-Alanine -> PPi + AMP + 2 H+ + PAN  (cytosol)
   Genes: CDE53864.1

long-chain fatty acid activation
1. acyl-coenzyme A ligase, EC 6.2.1.3
   ATP + CoA + ocdca -> strcoa + PPi + AMP + H+  (cytosol)
   Genes: CDE53305.1 or CDE52713.1 or CDE55360.1 or CDE53871.1
2. acyl-coenzyme A ligase, EC 6.2.1.3
   ATP + CoA + Myristic acid -> Myristoyl-CoA + PPi + AMP + H+  (cytosol)
   Genes: CDE53305.1 or CDE52713.1 or CDE55360.1 or CDE53871.1

Carbon fixation pathways in prokaryotes
1. Succinate:(acceptor) oxidoreductase, EC 1.3.99.1
   Fumarate + FADH2 -> FAD + Succinate + H+  (cytosol)
   Genes: CDE53637.1

Glycerolipid metabolism
1. Glycerol:NAD+ oxidoreductase, EC 1.1.1.-, 1.1.1.1, 1.1.1.21
   Glycerol + NAD <-> NADH + H+ + D-Glyceraldehyde  (cytosol)
   Genes: CDE53842.1

Styrene degradation
1. AMID5, EC 3.5.1.4
   Acrylamide + H2O -> Acrylate + NH3  (cytosol)
   Genes: CDE53507.1

9-decynoate biosynthesis
1. acyl-[acyl-carrier-protein] synthetase  (n-C10:0), EC 6.2.1.20
   Decanoate + ATP + ACP -> PPi + AMP + H+ + Decanoyl-ACP  (cytosol)
   Genes: CDE53711.1

Tryptophan metabolism
1. Indole-3-acetamide amidohydrolase, EC 3.5.1.4
   Indole-3-acetamide + H2O -> Indoleacetate + NH3  (cytosol)
   Genes: CDE53507.1
2. rxn02989
   2-Amino-3-carboxymuconate semialdehyde -> H2O + Quinolinate  (cytosol)

sedoheptulose bisphosphate bypass
1. ATP:Sedoheptulose 7-phosphate 1-phosphotransferase, EC 2.7.1.11
   ATP + Sedoheptulose7-phosphate -> ADP + H+ + Sedoheptulose 1,7-bisphosphate  (cytosol)
   Genes: CDE55606.1 or CDE53485.1

enterobacterial common antigen biosynthesis
1. dTDP-4-amino-4,6-dideoxy-D-galactose:2-oxoglutarate aminotransferase, EC 2.6.1.-, 2.6.1.33, 2.6.1.59
   dTDP-4-amino-4,6-dideoxy-D-galactose + 2-Oxoglutarate <-> L-Glutamate + dTDP-4-oxo-6-deoxy-D-glucose  (cytosol)
   Genes: CDE53026.1
2. UDP-N-acetyl-D-glucosamine:undecaprenyl-phosphate N-acetyl-D-glucosamine phosphotransferase, EC 2.7.8.33
   UDP-N-acetylglucosamine + Undecaprenylphosphate -> UMP + Undecaprenyl diphospho N-acetyl-glucosamine  (cytosol)

thiamine diphosphate biosynthesis I (E. coli)
1. thiamin phosphate synthase, EC 2.5.1.3
   (2R,5Z)-4-methyl-5-[2-(phosphonatooxy)ethylidene]-2,5-dihydro-1,3-thiazole-2-carboxylate + 2 H+ + 4-Amino-2-methyl-5-diphosphomethylpyrimidine -> CO2 + PPi + Thiamine phosphate  (cytosol)
   Genes: CDE54861.1

thiazole biosynthesis II (aerobic bacteria)
1. ATP:[ThiS] adenylyltransferase, EC 2.7.7.73, 2.7.7.M15
   Adenylated-ThiS-Proteins + PPi -> ATP + C-terminal Gly-Gly residue  (cytosol)
   Genes: CDE53331.1 or CDE53455.1
2. thiazole synthase, EC 2.8.1.10
   C-terminal Gly-Gly residue + 2 H2O + H+ + (2R,5Z)-4-methyl-5-[2-(phosphonatooxy)ethylidene]-2,5-dihydro-1,3-thiazole-2-carboxylate -> Iminoglycine + C-terminal Gly-NH-CH(2)-C(O)SH residue + 1-deoxy-D-xylulose5-phosphate  (cytosol)
   Genes: CDE53454.1

thiazole biosynthesis I (facultative anaerobic bacteria)
1. rxn42709_c0, EC 4.1.99.19
   NADPH + S-Adenosyl-L-methionine + L-Tyrosine <-> p-Cresol + NADP + L-Methionine + 5'-Deoxyadenosine + Iminoglycine  (cytosol)
   Genes: CDE53453.1

methylerythritol phosphate pathway I
1. rxn43581_c0, EC 1.17.7.3
   Oxidized-flavodoxins + H2O + 1-Hydroxy-2-methyl-2-butenyl 4-diphosphate <-> Reduced-flavodoxins + 2 H+ + 2-C-methyl-D-erythritol2-4-cyclodiphosphate  (cytosol)
   Genes: CDE53698.1

glycogen degradation I
1. maltodextrin phosphorylase, EC 2.4.1.1
   Phosphate + Maltotetraose -> Glucose-1-phosphate + Amylotriose  (cytosol)
   Genes: CDE55756.1 or CDE55052.1

Lysine degradation
1. 6-Amino-2-oxohexanoate cyclation
   2-Oxo-6-aminocaproate -> delta1-Piperideine-2-carboxylate + H2O + H+  (cytosol)

L-lysine degradation VII
1. RXN-8243
   H2O2 + 2-Oxo-6-aminocaproate -> 5-Aminopentanoate + H2O + CO2  (cytosol)

poly(ribitol phosphate) wall teichoic acid biosynthesis I (B. subtilis)
1. UDP-N-acetyl-D-mannosamine:N-acetyl-beta-D-glucosaminyldiphosphoundecaprenol beta-1,4-N-acetylmannosaminyltransferase, EC 2.4.1.187
   UDP-N-acetyl-D-mannosamine + Undecaprenyl diphospho N-acetyl-glucosamine -> N-Acetyl-beta-D-mannosaminyl-1,4-N-acetyl-D- glucosaminyldiphosphoundecaprenol + UDP  (cytosol)

pyridoxal 5'-phosphate biosynthesis II
1. pyridoxal 5'-phosphate synthase (glutamine hydrolyzing), EC 4.3.3.6
   L-Glutamine + ribose-5-phosphate + Glyceraldehyde3-phosphate -> 3 H2O + Phosphate + Pyridoxal phosphate + L-Glutamate + H+  (cytosol)

mixed acid fermentation
1. phosphate:oxaloacetate carboxy-lyase (phosphorylating), EC 4.1.1.31
   Phosphate + Oxaloacetate -> Phosphoenolpyruvate + H2CO3  (cytosol)

L-methionine biosynthesis I
1. rxn41492_c0
   Dehydroalanine -> 2-iminiopropanoate  (cytosol)
2. rxn44493_c0
   H2O + 2-iminiopropanoate -> NH3 + Pyruvate  (cytosol)

L-cysteine degradation II
1. rxn47875_c0
   L-Cysteine -> H+ + H2S + Dehydroalanine  (cytosol)